2702.166 (emmamglass/bacterialvaginosis_interactions): Folate biosynthesis
Organism: Gardnerella vaginalis
8 reactions and 4 genes.
The model file names no subsystems; reactions are grouped by the subsystem or pathway that their identifiers have in BiGG, VMH, KEGG or MetaCyc, so a group may be only a fragment of its pathway.
Identifiers like gvh:HMPREF9231_1112 are KEGG genes, often of other species, which seem to stand in for this genome's matching genes.

reaction | equation | compartment | EC | gene rule | PMID
rxn30368_c: Dihydroneopterin Aldolase | Dihydroneopterin <-> Glycolaldehyde + 6-hydroxymethyl dihydropterin | cytosol | 4.1.2.25 | gvh:HMPREF9231_1112 | -
rxn30396_c: 2-amino-4-hydroxy-6-hydroxymethyldihydropteridine diphosphokinase | 6-hydroxymethyl dihydropterin + ATP <-> 2-Amino-4-hydroxy-6-hydroxymethyl-7-8-dihydropteridinediphosphate + AMP + 2 H+ | cytosol | 2.7.6.3 | gvh:HMPREF9231_1112 | -
rxn00302_c: Gtp 8,9-Hydrolase | H2O + GTP -> Formamidopyrimidine nucleoside triphosphate + H+ | cytosol | 3.5.4.16 | ful:C4N20_06915 | -
rxn03419_c: Formamidopyrimidine Nucleoside Triphosphate Amidohydrolase | H2O + Formamidopyrimidine nucleoside triphosphate <-> 2,5-Diaminopyrimidine nucleoside triphosphate + Formate + H+ | cytosol | 3.5.4.16 | ful:C4N20_06915 | -
rxn03421_c: 2,5-Diaminopyrimidine Nucleoside Triphosphate Mutase | 2,5-Diaminopyrimidine nucleoside triphosphate <-> 2,5-Diamino-6-(5'-triphosphoryl-3',4'-trihydroxy-2'-oxopentyl)- amino-4-oxopyrimidine | cytosol | 3.5.4.16 | ful:C4N20_06915 | -
rxn03174_c: 2-Amino-4-Hydroxy-6-(Erythro-1,2,3-Trihydroxypropyl) Dihydropteridine Triphosphate Hydrolase | 2,5-Diamino-6-(5'-triphosphoryl-3',4'-trihydroxy-2'-oxopentyl)- amino-4-oxopyrimidine -> 7,8-Dihydroneopterin 3'-triphosphate + H2O | cytosol | 3.5.4.16 | ful:C4N20_06915 | -
rxn20499_c: Aminodeoxychorismate Synthase | L-Glutamine + Chorismate <-> ADC + L-Glutamate | cytosol | 2.6.1.85 | rha:RHA1_ro06665 | -
rxn19488_c: 7,8-dihydrofolate synthetase | Dihydropteroate + ATP + L-Glutamate -> ADP + Phosphate + H+ + Dihydrofolate | cytosol | 6.3.2.12, 6.3.2.17 | gvg:HMPREF0421_21186 | -

Genes: gvh:HMPREF9231_1112, ful:C4N20_06915, gvg:HMPREF0421_21186, rha:RHA1_ro06665